A KEGG organism pathway
Organism: Paroceanicella profunda (Prokaryotes > Bacteria > Alphaproteobacteria > Paroceanicella) (part 3 of 3)
Derived from the reference map by orthology, which does not show that the pathway is active here.

[Further reactions]
* Phosphatidyl-N-methylethanolamine <=> Phosphatidyl-N-dimethylethanolamine. S-Adenosyl-L-methionine + Phosphatidyl-N-methylethanolamine <=> S-Adenosyl-L-homocysteine + Phosphatidyl-N-dimethylethanolamine (R03424, EC 2.1.1.71). Catalysed by phosphatidylethanolamine/phosphatidyl-N-methylethanolamine N-methyltransferase: FDP22_05985, FDP22_15865, FDP22_16425.
* Phosphatidyl-N-dimethylethanolamine <=> Phosphatidylcholine. S-Adenosyl-L-methionine + Phosphatidyl-N-dimethylethanolamine <=> S-Adenosyl-L-homocysteine + Phosphatidylcholine (R01320, EC 2.1.1.71). Catalysed by phosphatidylethanolamine/phosphatidyl-N-methylethanolamine N-methyltransferase: FDP22_05985, FDP22_15865, FDP22_16425.
* ADP <=> ATP. ATP + NDP <=> ADP + Nucleoside triphosphate (R00331, EC 2.7.4.6). Catalysed by nucleoside-diphosphate kinase: FDP22_12410.
* L-Glutamate 5-semialdehyde <=> L-Glutamyl 5-phosphate. L-Glutamate 5-semialdehyde + Orthophosphate + NADP+ <=> L-Glutamyl 5-phosphate + NADPH + H+ (R03313, EC 1.2.1.41). Catalysed by glutamate-5-semialdehyde dehydrogenase: FDP22_14700.
* N-Acetyl-L-glutamate 5-semialdehyde <=> N-Acetyl-L-glutamate 5-phosphate. N-Acetyl-L-glutamate 5-semialdehyde + Orthophosphate + NADP+ <=> N-Acetyl-L-glutamate 5-phosphate + NADPH + H+ (R03443, EC 1.2.1.38). Catalysed by N-acetyl-gamma-glutamyl-phosphate reductase: FDP22_06975, argC (FDP22_12400).
* L-Ornithine <=> Putrescine. L-Ornithine <=> Putrescine + CO2 (R00670, EC 4.1.1.17). Catalysed by ornithine decarboxylase: FDP22_12170.
* N-Methylputrescine <=> 1-Methylpyrrolinium. N-Methylputrescine + Oxygen + H+ <=> 1-Methylpyrrolinium + Hydrogen peroxide + Ammonia (R04027, EC 1.4.3.21). Catalysed by primary-amine oxidase: FDP22_18200.
* S-Adenosylmethioninamine + Putrescine <=> Spermidine. S-Adenosylmethioninamine + Putrescine <=> 5'-Methylthioadenosine + Spermidine (R01920, EC 2.5.1.16). Catalysed by spermidine synthase: speE (FDP22_12220).
* sn-Glycerol 3-phosphate <=> Glycerone phosphate. sn-Glycerol 3-phosphate + NAD+ <=> Glycerone phosphate + NADH + H+ (R00842, EC 1.1.1.94). Catalysed by glycerol-3-phosphate dehydrogenase (NAD(P)+): FDP22_06465, FDP22_13950.
* sn-Glycerol 3-phosphate <=> Glycerone phosphate. sn-Glycerol 3-phosphate + NADP+ <=> Glycerone phosphate + NADPH + H+ (R00844, EC 1.1.1.94). Catalysed by glycerol-3-phosphate dehydrogenase (NAD(P)+): FDP22_06465, FDP22_13950.
* sn-Glycerol 3-phosphate <=> Glycerone phosphate. sn-Glycerol 3-phosphate + FAD <=> Glycerone phosphate + FADH2 (R00848, EC 1.1.5.3). Catalysed by glycerol-3-phosphate dehydrogenase: FDP22_19535.
* sn-Glycerol 3-phosphate <=> 1-Acyl-sn-glycerol 3-phosphate. Acyl phosphate + sn-Glycerol 3-phosphate <=> 1-Acyl-sn-glycerol 3-phosphate + Orthophosphate (R12241, EC 2.3.1.275). Catalysed by acyl phosphate:glycerol-3-phosphate acyltransferase: plsY (FDP22_01825).
* D-Ribulose 5-phosphate <=> D-Xylulose 5-phosphate (R01529, EC 5.1.3.1). Catalysed by ribulose-phosphate 3-epimerase: FDP22_07915, FDP22_13885.
* 2-Polyprenyl-6-methoxyphenol <=> 2-Polyprenyl-6-methoxy-1,4-benzoquinone. 2-Polyprenyl-6-methoxyphenol + Oxygen <=> 2-Polyprenyl-6-methoxy-1,4-benzoquinone + H2O (R08773, EC 1.14.13.-). Catalysed by 2-octaprenyl-6-methoxyphenol hydroxylase: FDP22_05245, FDP22_15040.
* 2-Polyprenyl-6-methoxy-1,4-benzoquinone <=> 2-Polyprenyl-3-methyl-6-methoxy-1,4-benzoquinone. 2-Polyprenyl-6-methoxy-1,4-benzoquinone + S-Adenosyl-L-methionine <=> 2-Polyprenyl-3-methyl-6-methoxy-1,4-benzoquinone + S-Adenosyl-L-homocysteine (R08774). Catalysed by demethylmenaquinone methyltransferase / 2-methoxy-6-polyprenyl-1,4-benzoquinol methylase: ubiE.
* D-Fructose 1,6-bisphosphate <=> Glycerone phosphate + D-Glyceraldehyde 3-phosphate (R01068, EC 4.1.2.13). Catalysed by fructose-bisphosphate aldolase, class II: FDP22_13910; fructose-bisphosphate aldolase, class I: FDP22_11840.
* D-Glyceraldehyde 3-phosphate <=> Glycerone phosphate (R01015, EC 5.3.1.1). Catalysed by triosephosphate isomerase (TIM): FDP22_16675.
* D-Glyceraldehyde 3-phosphate <=> 3-Phospho-D-glyceroyl phosphate. D-Glyceraldehyde 3-phosphate + Orthophosphate + NAD+ <=> 3-Phospho-D-glyceroyl phosphate + NADH + H+ (R01061, EC 1.2.1.12). Catalysed by glyceraldehyde 3-phosphate dehydrogenase (phosphorylating): gap (FDP22_10295).
* D-Glyceraldehyde 3-phosphate + D-Fructose 6-phosphate <=> D-Erythrose 4-phosphate + D-Xylulose 5-phosphate. D-Fructose 6-phosphate + D-Glyceraldehyde 3-phosphate <=> D-Erythrose 4-phosphate + D-Xylulose 5-phosphate (R01067, EC 2.2.1.1). Catalysed by transketolase: tkt (FDP22_10300), tkt (FDP22_13915).
* D-Glyceraldehyde 3-phosphate + Sedoheptulose 7-phosphate <=> D-Xylulose 5-phosphate + D-Ribose 5-phosphate. Sedoheptulose 7-phosphate + D-Glyceraldehyde 3-phosphate <=> D-Ribose 5-phosphate + D-Xylulose 5-phosphate (R01641, EC 2.2.1.1). Catalysed by transketolase: tkt.
* D-Ribose 5-phosphate <=> 5-Phospho-alpha-D-ribose 1-diphosphate. ATP + D-Ribose 5-phosphate <=> AMP + 5-Phospho-alpha-D-ribose 1-diphosphate (R01049, EC 2.7.6.1). Catalysed by ribose-phosphate pyrophosphokinase: FDP22_09500.
* D-Ribose 5-phosphate <=> D-Ribulose 5-phosphate (R01056, EC 5.3.1.6). Catalysed by ribose 5-phosphate isomerase A: rpiA (FDP22_14175).
* D-Glyceraldehyde 3-phosphate + Sedoheptulose 7-phosphate <=> D-Erythrose 4-phosphate + D-Fructose 6-phosphate. Sedoheptulose 7-phosphate + D-Glyceraldehyde 3-phosphate <=> D-Erythrose 4-phosphate + D-Fructose 6-phosphate (R08575, EC 2.2.1.2). Catalysed by transaldolase: fsa (FDP22_04575).
* D-Fructose 6-phosphate <=> D-Fructose 1,6-bisphosphate. D-Fructose 1,6-bisphosphate + H2O <=> D-Fructose 6-phosphate + Orthophosphate (R00762, EC 3.1.3.11). Catalysed by fructose-1,6-bisphosphatase I: FDP22_13925; fructose-1,6-bisphosphatase II / sedoheptulose-1,7-bisphosphatase: glpX (FDP22_07810).
* 2-Oxoadipate <=> Glutaryl-CoA. 2-Oxoadipate + CoA + NAD+ <=> Glutaryl-CoA + CO2 + NADH + H+ (R01933, EC 1.2.1.-). Catalysed by dihydrolipoyl dehydrogenase: lpdA; 2-oxoglutarate dehydrogenase E2 component (dihydrolipoamide succinyltransferase): odhB.
* Glutaryl-CoA <=> Crotonoyl-CoA. Glutaryl-CoA + Electron-transferring flavoprotein <=> Crotonoyl-CoA + Reduced electron-transferring flavoprotein + CO2 (R02488, EC 1.3.8.6). Catalysed by glutaryl-CoA dehydrogenase: FDP22_12135.
* Indole <=> L-Tryptophan. L-Serine + Indole <=> L-Tryptophan + H2O (R00674, EC 4.2.1.20). Catalysed by tryptophan synthase alpha chain: FDP22_07100; tryptophan synthase beta chain: trpB.
* S-Adenosyl-L-methionine <=> S-Adenosylmethioninamine. S-Adenosyl-L-methionine + H+ <=> S-Adenosylmethioninamine + CO2 (R00178, EC 4.1.1.50). Catalysed by S-adenosylmethionine decarboxylase: speD (FDP22_12215).
* Shikimate <=> 3-Dehydroshikimate. Shikimate + PQQ <=> 3-Dehydroshikimate + PQQH2 (R02415, EC 1.1.5.8). Catalysed by quinate dehydrogenase (quinone): FDP22_10835.
* Urea-1-carboxylate <=> CO2. Urea-1-carboxylate + H2O <=> 2 CO2 + 2 Ammonia (R00005, EC 3.5.1.54). Catalysed by allophanate hydrolase: atzF (FDP22_05810).
* Agmatine <=> Putrescine. Agmatine + H2O <=> Putrescine + Urea (R01157, EC 3.5.3.11). Catalysed by agmatinase: speB (FDP22_03320), speB (FDP22_03410).
* Propanoyl-CoA <=> (S)-Methylmalonyl-CoA. ATP + Propanoyl-CoA + HCO3- <=> ADP + Orthophosphate + (S)-Methylmalonyl-CoA (R01859, EC 6.4.1.3). Catalysed by propionyl-CoA carboxylase alpha subunit: FDP22_20130; propionyl-CoA carboxylase beta subunit: FDP22_20160.
* Prephenate <=> 3-(4-Hydroxyphenyl)pyruvate. Prephenate + NAD+ <=> 3-(4-Hydroxyphenyl)pyruvate + CO2 + NADH + H+ (R01728, EC 1.3.1.12). Catalysed by cyclohexadieny/prephenate dehydrogenase: FDP22_04615.
* Isocitrate <=> Oxalosuccinate. Isocitrate + NADP+ <=> Oxalosuccinate + NADPH + H+ (R01899, EC 1.1.1.42). Catalysed by isocitrate dehydrogenase: FDP22_13605, FDP22_21865.
* Oxalosuccinate <=> 2-Oxoglutarate. Oxalosuccinate <=> 2-Oxoglutarate + CO2 (R00268, EC 1.1.1.42). Catalysed by isocitrate dehydrogenase: FDP22_13605, FDP22_21865.
* (S)-Malate <=> Fumarate. (S)-Malate <=> Fumarate + H2O (R01082, EC 4.2.1.2). Catalysed by fumarate hydratase, class II: fumC (FDP22_05980).
* D-Glucose 1-phosphate <=> alpha-D-Glucose 6-phosphate (R00959, EC 5.4.2.2). Catalysed by phosphoglucomutase: FDP22_06265.
* alpha-D-Glucose 6-phosphate <=> beta-D-Glucose 6-phosphate (R02739, EC 5.3.1.9). Catalysed by glucose-6-phosphate isomerase: FDP22_06240, FDP22_09735.
* beta-D-Glucose 6-phosphate <=> D-Glucono-1,5-lactone 6-phosphate. beta-D-Glucose 6-phosphate + NADP+ <=> D-Glucono-1,5-lactone 6-phosphate + NADPH + H+ (R02736, EC 1.1.1.363, 1.1.1.49). Catalysed by glucose-6-phosphate 1-dehydrogenase: zwf (FDP22_06255).
* D-Glucono-1,5-lactone 6-phosphate <=> 6-Phospho-D-gluconate. D-Glucono-1,5-lactone 6-phosphate + H2O <=> 6-Phospho-D-gluconate (R02035, EC 3.1.1.31). Catalysed by 6-phosphogluconolactonase: pgl (FDP22_06250).
* 6-Phospho-D-gluconate <=> D-Ribulose 5-phosphate. 6-Phospho-D-gluconate + NADP+ <=> D-Ribulose 5-phosphate + CO2 + NADPH + H+ (R01528, EC 1.1.1.44). Catalysed by 6-phosphogluconate dehydrogenase: gndA (FDP22_06385).
* 6-Phospho-D-gluconate <=> D-Ribulose 5-phosphate. 6-Phospho-D-gluconate + NAD+ <=> D-Ribulose 5-phosphate + CO2 + NADH + H+ (R10221, EC 1.1.1.343). Catalysed by 6-phosphogluconate dehydrogenase: gndA.
* beta-D-Glucose 6-phosphate <=> D-Glucono-1,5-lactone 6-phosphate. beta-D-Glucose 6-phosphate + NAD+ <=> D-Glucono-1,5-lactone 6-phosphate + NADH + H+ (R10907, EC 1.1.1.363). Catalysed by glucose-6-phosphate 1-dehydrogenase: zwf.
* alpha-D-Glucose 6-phosphate <=> beta-D-Fructose 6-phosphate (R02740, EC 5.3.1.9). Catalysed by glucose-6-phosphate isomerase: FDP22_06240, FDP22_09735.
* alpha-D-Glucose 6-phosphate <=> D-Fructose 6-phosphate (R13199, EC 5.3.1.9). Catalysed by glucose-6-phosphate isomerase: FDP22_06240, FDP22_09735.
* D-Glucose 1-phosphate <=> D-Glucose 6-phosphate (R08639, EC 5.4.2.2). Catalysed by phosphoglucomutase: FDP22_06265.
* D-Glucono-1,5-lactone <=> D-Gluconic acid. D-Glucono-1,5-lactone + H2O <=> D-Gluconic acid (R01519, EC 3.1.1.17). Catalysed by gluconolactonase: FDP22_21505.
* D-Gluconic acid <=> 6-Phospho-D-gluconate. ATP + D-Gluconic acid <=> ADP + 6-Phospho-D-gluconate (R01737, EC 2.7.1.12). Catalysed by gluconokinase: FDP22_00740.
* D-Glucose <=> D-Glucono-1,5-lactone. D-Glucose + Ubiquinone <=> D-Glucono-1,5-lactone + Ubiquinol (R06620, EC 1.1.5.2). Catalysed by quinoprotein glucose dehydrogenase: FDP22_18520.
* D-Glucose 6-phosphate <=> D-Fructose 6-phosphate (R00771, EC 5.3.1.9). Catalysed by glucose-6-phosphate isomerase: FDP22_06240, FDP22_09735.
* 1D-myo-Inositol 3-phosphate <=> myo-Inositol. 1D-myo-Inositol 3-phosphate + H2O <=> myo-Inositol + Orthophosphate (R01187, EC 3.1.3.25). Catalysed by myo-inositol-1(or 4)-monophosphatase: FDP22_03500, FDP22_09040.
* Starch <=> D-Glucose 1-phosphate. Starch + Orthophosphate <=> Amylose + D-Glucose 1-phosphate (R02111, EC 2.4.1.1). Catalysed by 4-alpha-glucanotransferase: malQ (FDP22_21585).
* Starch <=> Maltose + Dextrin. Starch <=> Dextrin + Maltose (R02112, EC 3.2.1.1). Catalysed by maltose alpha-D-glucosyltransferase / alpha-amylase: treS (FDP22_21605).
* Maltodextrin <=> Maltose. Maltodextrin + H2O <=> Maltose (R11262, EC 3.2.1.1). Catalysed by maltose alpha-D-glucosyltransferase / alpha-amylase: treS.
* L-Homoserine <=> O-Succinyl-L-homoserine. Succinyl-CoA + L-Homoserine <=> CoA + O-Succinyl-L-homoserine (R01777, EC 2.3.1.46). Catalysed by homoserine O-acetyltransferase/O-succinyltransferase: FDP22_20400; homoserine O-succinyltransferase/O-acetyltransferase: FDP22_14340.
* Succinate <=> Succinyl-CoA. ATP + Succinate + CoA <=> ADP + Orthophosphate + Succinyl-CoA (R00405, EC 6.2.1.5). Catalysed by succinyl-CoA synthetase alpha subunit: sucD (FDP22_03610); succinyl-CoA synthetase beta subunit: sucC (FDP22_03620).
* Succinate <=> Fumarate. Quinone + Succinate <=> Hydroquinone + Fumarate (R02164, EC 1.3.5.1). Catalysed by succinate dehydrogenase flavoprotein subunit: FDP22_03670; succinate dehydrogenase iron-sulfur subunit: FDP22_03685; succinate dehydrogenase cytochrome b subunit: sdhC (FDP22_03660); succinate dehydrogenase membrane anchor subunit: sdhD (FDP22_03665).
* L-Threonine <=> Glycine. L-Threonine <=> Glycine + Acetaldehyde (R00751, EC 4.1.2.48). Catalysed by threonine aldolase: FDP22_11070, FDP22_21635.
* L-Threonine <=> 2-Oxobutanoate. L-Threonine <=> 2-Oxobutanoate + Ammonia (R00996, EC 4.3.1.19). Catalysed by threonine dehydratase: ilvA, FDP22_07230.
* Penicillin <=> 6-Aminopenicillanate. Penicillin + H2O <=> Carboxylate + 6-Aminopenicillanate (R02170, EC 3.5.1.11). Catalysed by penicillin G amidase: FDP22_01240, FDP22_14830.
* Fe-coproporphyrin III <=> Coproporphyrin III. Fe-coproporphyrin III + 2 H+ <=> Coproporphyrin III + Fe2+ (R11329, EC 4.99.1.9). Catalysed by protoporphyrin/coproporphyrin ferrochelatase: FDP22_09765.
* Aminofructose 6-phosphate <=> Iminoerythrose 4-phosphate. Aminofructose 6-phosphate + D-Ribose 5-phosphate <=> Iminoerythrose 4-phosphate + Sedoheptulose 7-phosphate (R06590, EC 2.2.1.1). Catalysed by transketolase: tkt.
* Cadaverine <=> 5-Aminopentanal. Cadaverine + H2O + Oxygen <=> 5-Aminopentanal + Ammonia + Hydrogen peroxide (R06740, EC 1.4.3.21). Catalysed by primary-amine oxidase: FDP22_18200.
* AMP <=> ADP. ATP + AMP <=> 2 ADP (R00127, EC 2.7.4.3). Catalysed by adenylate kinase: FDP22_01605.
* IMP <=> 1-(5'-Phosphoribosyl)-5-formamido-4-imidazolecarboxamide. IMP + H2O <=> 1-(5'-Phosphoribosyl)-5-formamido-4-imidazolecarboxamide (R01127, EC 3.5.4.10). Catalysed by phosphoribosylaminoimidazolecarboxamide formyltransferase / IMP cyclohydrolase: purH (FDP22_08355).
* IMP <=> Xanthosine 5'-phosphate. IMP + NAD+ + H2O <=> Xanthosine 5'-phosphate + NADH + H+ (R01130, EC 1.1.1.205). Catalysed by IMP dehydrogenase: guaB (FDP22_14475).
* Xanthosine 5'-phosphate <=> Xanthine. Xanthosine 5'-phosphate + Diphosphate <=> Xanthine + 5-Phospho-alpha-D-ribose 1-diphosphate (R02142, EC 2.4.2.22, 2.4.2.8). Catalysed by hypoxanthine phosphoribosyltransferase: hpt (FDP22_14575); xanthine phosphoribosyltransferase: FDP22_17440.
* Xanthosine 5'-phosphate <=> Xanthosine. Xanthosine 5'-phosphate + H2O <=> Xanthosine + Orthophosphate (R02719, EC 3.1.3.5). Catalysed by 5'/3'-nucleotidase: surE (FDP22_13330), surE (FDP22_13380); 5'-nucleotidase / UDP-sugar diphosphatase: FDP22_11060.
* Xanthosine <=> Xanthine. Xanthosine + Orthophosphate <=> Xanthine + alpha-D-Ribose 1-phosphate (R02297, EC 2.4.2.1). Catalysed by purine-nucleoside phosphorylase: FDP22_20050.
* L-Asparagine <=> L-Aspartate. L-Asparagine + H2O <=> L-Aspartate + Ammonia (R00485, EC 3.5.1.1). Catalysed by L-asparaginase: FDP22_22635.
* Sulfate <=> Adenylyl sulfate. ATP + Sulfate <=> Diphosphate + Adenylyl sulfate (R00529, EC 2.7.7.4). Catalysed by sulfate adenylyltransferase: FDP22_02880.
* N-Acetylornithine <=> L-Ornithine. N-Acetylornithine + H2O <=> Acetate + L-Ornithine (R00669, EC 3.5.1.16). Catalysed by acetylornithine deacetylase: argE (FDP22_03110), argE (FDP22_09870), FDP22_19025.
* Ethanol <=> Acetaldehyde. Ethanol + NAD+ <=> Acetaldehyde + NADH + H+ (R00754, EC 1.1.1.1). Catalysed by S-(hydroxymethyl)glutathione dehydrogenase / alcohol dehydrogenase: FDP22_18720.
* 5-Phosphoribosylamine <=> 5-Phospho-alpha-D-ribose 1-diphosphate. 5-Phosphoribosylamine + Diphosphate + L-Glutamate <=> L-Glutamine + 5-Phospho-alpha-D-ribose 1-diphosphate + H2O (R01072, EC 2.4.2.14). Catalysed by amidophosphoribosyltransferase: FDP22_11680.
* L-Leucine <=> 4-Methyl-2-oxopentanoate. L-Leucine + 2-Oxoglutarate <=> 4-Methyl-2-oxopentanoate + L-Glutamate (R01090, EC 2.6.1.42). Catalysed by branched-chain amino acid aminotransferase: FDP22_04505, FDP22_04660, FDP22_08240, FDP22_20785.
* Butanoyl-CoA <=> Crotonoyl-CoA. Butanoyl-CoA + FAD <=> FADH2 + Crotonoyl-CoA (R01175, EC 1.3.8.7). Catalysed by acyl-CoA dehydrogenase: FDP22_18965, FDP22_22530.
* alpha-D-Glucose <=> beta-D-Glucose (R01602, EC 5.1.3.3). Catalysed by aldose 1-epimerase: FDP22_15050.
* Apo-[acyl-carrier protein] <=> Acyl-carrier protein. CoA + Apo-[acyl-carrier protein] <=> Adenosine 3',5'-bisphosphate + Acyl-carrier protein (R01625, EC 2.7.8.7). Catalysed by holo-[acyl-carrier protein] synthase: FDP22_10560; enterobactin synthetase component D / holo-[acyl-carrier protein] synthase: FDP22_21310.
* (S)-3-Hydroxybutanoyl-CoA <=> Acetoacetyl-CoA. (S)-3-Hydroxybutanoyl-CoA + NAD+ <=> Acetoacetyl-CoA + NADH + H+ (R01975, EC 1.1.1.35). Catalysed by 3-hydroxyacyl-CoA dehydrogenase / enoyl-CoA hydratase / 3-hydroxybutyryl-CoA epimerase: FDP22_10985.
* N-Acetylornithine <=> N-Acetyl-L-glutamate 5-semialdehyde. N-Acetylornithine + 2-Oxoglutarate <=> N-Acetyl-L-glutamate 5-semialdehyde + L-Glutamate (R02283, EC 2.6.1.11). Catalysed by acetylornithine/N-succinyldiaminopimelate aminotransferase: FDP22_00165.
* (S)-3-Hydroxybutanoyl-CoA <=> Crotonoyl-CoA. (S)-3-Hydroxybutanoyl-CoA <=> Crotonoyl-CoA + H2O (R03026, EC 4.2.1.150, 4.2.1.17). Catalysed by short-chain-enoyl-CoA hydratase: FDP22_18005; 3-hydroxyacyl-CoA dehydrogenase / enoyl-CoA hydratase / 3-hydroxybutyryl-CoA epimerase: FDP22_10985.
* (S)-2-Methylbutanoyl-CoA <=> 2-Methylbut-2-enoyl-CoA. (S)-2-Methylbutanoyl-CoA + Acceptor <=> 2-Methylbut-2-enoyl-CoA + Reduced acceptor (R03172, EC 1.3.8.7). Catalysed by acyl-CoA dehydrogenase: FDP22_18965, FDP22_22530.
* 5-Phosphoribosylamine <=> 5'-Phosphoribosylglycinamide. ATP + 5-Phosphoribosylamine + Glycine <=> ADP + Orthophosphate + 5'-Phosphoribosylglycinamide (R04144, EC 6.3.4.13). Catalysed by phosphoribosylamine---glycine ligase: purD (FDP22_14205).
* 5'-Phosphoribosylglycinamide <=> 5'-Phosphoribosyl-N-formylglycinamide. 10-Formyltetrahydrofolate + 5'-Phosphoribosylglycinamide <=> Tetrahydrofolate + 5'-Phosphoribosyl-N-formylglycinamide (R04325, EC 2.1.2.2). Catalysed by phosphoribosylglycinamide formyltransferase 1: FDP22_12415.
* 5'-Phosphoribosyl-N-formylglycinamide <=> 2-(Formamido)-N1-(5'-phosphoribosyl)acetamidine. ATP + 5'-Phosphoribosyl-N-formylglycinamide + L-Glutamine + H2O <=> ADP + Orthophosphate + 2-(Formamido)-N1-(5'-phosphoribosyl)acetamidine + L-Glutamate (R04463, EC 6.3.5.3). Catalysed by phosphoribosylformylglycinamidine synthase subunit PurS: purS (FDP22_10815); phosphoribosylformylglycinamidine synthase subunit PurQ / glutaminase: purQ; phosphoribosylformylglycinamidine synthase subunit PurL: purL (FDP22_10330).
* 2-(Formamido)-N1-(5'-phosphoribosyl)acetamidine <=> Aminoimidazole ribotide. ATP + 2-(Formamido)-N1-(5'-phosphoribosyl)acetamidine <=> ADP + Orthophosphate + Aminoimidazole ribotide (R04208, EC 6.3.3.1). Catalysed by phosphoribosylformylglycinamidine cyclo-ligase: FDP22_12420.
* Aminoimidazole ribotide <=> 5-Carboxyamino-1-(5-phospho-D-ribosyl)imidazole. ATP + Aminoimidazole ribotide + HCO3- <=> ADP + Orthophosphate + 5-Carboxyamino-1-(5-phospho-D-ribosyl)imidazole (R07404, EC 6.3.4.18). Catalysed by 5-(carboxyamino)imidazole ribonucleotide synthase: FDP22_11190.
* 5-Carboxyamino-1-(5-phospho-D-ribosyl)imidazole <=> 1-(5-Phospho-D-ribosyl)-5-amino-4-imidazolecarboxylate (R07405, EC 5.4.99.18). Catalysed by 5-(carboxyamino)imidazole ribonucleotide mutase: purE (FDP22_11195).
* 1-(5-Phospho-D-ribosyl)-5-amino-4-imidazolecarboxylate <=> 1-(5'-Phosphoribosyl)-5-amino-4-(N-succinocarboxamide)-imidazole. ATP + 1-(5-Phospho-D-ribosyl)-5-amino-4-imidazolecarboxylate + L-Aspartate <=> ADP + Orthophosphate + 1-(5'-Phosphoribosyl)-5-amino-4-(N-succinocarboxamide)-imidazole (R04591, EC 6.3.2.6). Catalysed by phosphoribosylaminoimidazole-succinocarboxamide synthase: FDP22_10820, FDP22_17745.
* 1-(5'-Phosphoribosyl)-5-amino-4-(N-succinocarboxamide)-imidazole <=> 1-(5'-Phosphoribosyl)-5-amino-4-imidazolecarboxamide. 1-(5'-Phosphoribosyl)-5-amino-4-(N-succinocarboxamide)-imidazole <=> Fumarate + 1-(5'-Phosphoribosyl)-5-amino-4-imidazolecarboxamide (R04559, EC 4.3.2.2). Catalysed by adenylosuccinate lyase: FDP22_08660.
* 1-(5'-Phosphoribosyl)-5-amino-4-imidazolecarboxamide <=> 1-(5'-Phosphoribosyl)-5-formamido-4-imidazolecarboxamide. 10-Formyltetrahydrofolate + 1-(5'-Phosphoribosyl)-5-amino-4-imidazolecarboxamide <=> Tetrahydrofolate + 1-(5'-Phosphoribosyl)-5-formamido-4-imidazolecarboxamide (R04560, EC 2.1.2.3). Catalysed by phosphoribosylaminoimidazolecarboxamide formyltransferase / IMP cyclohydrolase: purH.
* (2S,3S)-3-Hydroxy-2-methylbutanoyl-CoA <=> 2-Methylacetoacetyl-CoA. (2S,3S)-3-Hydroxy-2-methylbutanoyl-CoA + NAD+ <=> 2-Methylacetoacetyl-CoA + NADH + H+ (R04203, EC 1.1.1.35). Catalysed by 3-hydroxyacyl-CoA dehydrogenase / enoyl-CoA hydratase / 3-hydroxybutyryl-CoA epimerase: FDP22_10985.
* (2S,3S)-3-Hydroxy-2-methylbutanoyl-CoA <=> 2-Methylbut-2-enoyl-CoA. (2S,3S)-3-Hydroxy-2-methylbutanoyl-CoA <=> 2-Methylbut-2-enoyl-CoA + H2O (R04204, EC 4.2.1.17). Catalysed by 3-hydroxyacyl-CoA dehydrogenase / enoyl-CoA hydratase / 3-hydroxybutyryl-CoA epimerase: FDP22_10985.
* 2-Octaprenyl-6-methoxy-1,4-benzoquinone <=> 2-Octaprenyl-3-methyl-6-methoxy-1,4-benzoquinone. 2-Octaprenyl-6-methoxy-1,4-benzoquinone + S-Adenosyl-L-methionine <=> 2-Octaprenyl-3-methyl-6-methoxy-1,4-benzoquinone + S-Adenosyl-L-homocysteine (R04990). Catalysed by demethylmenaquinone methyltransferase / 2-methoxy-6-polyprenyl-1,4-benzoquinol methylase: ubiE.
* 2-Octaprenyl-3-methyl-5-hydroxy-6-methoxy-1,4-benzoquinone <=> Ubiquinone-8. 2-Octaprenyl-3-methyl-5-hydroxy-6-methoxy-1,4-benzoquinone + S-Adenosyl-L-methionine <=> Ubiquinone-8 + S-Adenosyl-L-homocysteine (R05614, EC 2.1.1.64). Catalysed by 2-polyprenyl-6-hydroxyphenyl methylase / 3-demethylubiquinone-9 3-methyltransferase: ubiG.
* UDP-glucose <=> D-Glucose 1-phosphate. UTP + D-Glucose 1-phosphate <=> Diphosphate + UDP-glucose (R00289, EC 2.7.7.9). Catalysed by UTP--glucose-1-phosphate uridylyltransferase: galU (FDP22_02770), FDP22_08320, FDP22_13955.
* D-Fructose <=> D-Fructose 6-phosphate. ATP + D-Fructose <=> ADP + D-Fructose 6-phosphate (R00760, EC 2.7.1.4). Catalysed by fructokinase: FDP22_06260, FDP22_12310.
* Sucrose <=> D-Fructose. Sucrose + H2O <=> D-Fructose + D-Glucose (R00801, EC 3.2.1.20). Catalysed by alpha-glucosidase: FDP22_13960.
* UDP-glucose <=> alpha,alpha'-Trehalose 6-phosphate. UDP-glucose + alpha-D-Glucose 6-phosphate <=> UDP + alpha,alpha'-Trehalose 6-phosphate (R02737, EC 2.4.1.15). Catalysed by trehalose 6-phosphate synthase: FDP22_21570.
* alpha,alpha'-Trehalose 6-phosphate <=> alpha,alpha-Trehalose. alpha,alpha'-Trehalose 6-phosphate + H2O <=> alpha,alpha-Trehalose + Orthophosphate (R02778, EC 3.1.3.12). Catalysed by trehalose 6-phosphate phosphatase: otsB (FDP22_21575).
* Enzyme N6-(dihydrolipoyl)lysine + NAD+ <=> Enzyme N6-(lipoyl)lysine + NADH + H+ (R07618, EC 1.8.1.4). Catalysed by dihydrolipoyl dehydrogenase: lpdA.

[Other genes on the map]
* FDP22_14040: pyruvate, phosphate dikinase [K01006; EC 2.7.9.1]
* plsX (FDP22_17225): phosphate acyltransferase PlsX [K03621; EC 2.3.1.274]

This pathway is Biosynthesis of secondary metabolites - Paroceanicella profunda.
KEGG pathway ppru01110

[Modules complete in this genome]
* Valine/isoleucine biosynthesis, pyruvate => valine / 2-oxobutanoate => isoleucine (M00019)
* Cysteine biosynthesis, serine => cysteine (M00021)
* Tryptophan biosynthesis, chorismate => tryptophan (M00023)
* C10-C20 isoprenoid biosynthesis, bacteria (M00364)
* C5 isoprenoid biosynthesis, non-mevalonate pathway (M00096)
* Leucine biosynthesis, 2-oxoisovalerate => 2-oxoisocaproate (M00432)
* dTDP-L-Rha biosynthesis, Glc-1P => dTDP-L-Rha (M00793)

[Related pathways]
* Glycolysis / Gluconeogenesis; Citrate cycle (TCA cycle); Pentose phosphate pathway; Ascorbate and aldarate metabolism; Mycolic acid biosynthesis; Ubiquinone and other terpenoid-quinone biosynthesis; Arginine biosynthesis; Purine metabolism; Alanine, aspartate and glutamate metabolism; Glycine, serine and threonine metabolism; Monobactam biosynthesis; Cysteine and methionine metabolism; Valine, leucine and isoleucine degradation; Valine, leucine and isoleucine biosynthesis; Lysine biosynthesis; Carbapenem biosynthesis; Histidine metabolism; Tryptophan metabolism; Phenylalanine, tyrosine and tryptophan biosynthesis; Novobiocin biosynthesis; Phenazine biosynthesis; Phosphonate and phosphinate metabolism; Cyanoamino acid metabolism; Starch and sucrose metabolism; Streptomycin biosynthesis; Polyketide sugar unit biosynthesis; Acarbose and validamycin biosynthesis; Glycerolipid metabolism; Glycerophospholipid metabolism; Glyoxylate and dicarboxylate metabolism; Butanoate metabolism; Riboflavin metabolism; Pantothenate and CoA biosynthesis; Porphyrin metabolism; Terpenoid backbone biosynthesis; Biosynthesis of various plant secondary metabolites
